Biosynthesis of secondary metabolites - Streptomyces roseirectus (part 4 of 4)
KEGG pathway sroi01110
Organism: Streptomyces roseirectus (Prokaryotes > Bacteria > Actinomycetota > Streptomyces)
The steps and any description are KEGG's general ones. This genome's genes are matched to them by orthology.

Further reactions
- NDP-2-amino-4-oxo-2,6-dideoxy-D-galactose <=> NDP-2-amino-2,6-dideoxy-D-galactose (R11433). Catalysed by NDP-hexose 4-ketoreductase: IAG44_13445.
- 2-Oxoadipate <=> Glutaryl-CoA. 2-Oxoadipate + CoA + NAD+ <=> Glutaryl-CoA + CO2 + NADH + H+ (R01933, EC 1.2.1.-). Catalysed by dihydrolipoyl dehydrogenase: lpdA.
- Glutaryl-CoA <=> Crotonoyl-CoA. Glutaryl-CoA + Electron-transferring flavoprotein <=> Crotonoyl-CoA + Reduced electron-transferring flavoprotein + CO2 (R02488, EC 1.3.8.6). Catalysed by glutaryl-CoA dehydrogenase: IAG44_31680.
- N6-(L-1,3-Dicarboxypropyl)-L-lysine <=> L-Lysine. N6-(L-1,3-Dicarboxypropyl)-L-lysine + NAD+ + H2O <=> L-Lysine + 2-Oxoglutarate + NADH + H+ (R00715, EC 1.5.1.7). Catalysed by saccharopine dehydrogenase (NAD+, L-lysine forming): IAG44_06805.
- Deacetylcephalosporin C <=> Cephalosporin C. Cephalosporin C + H2O <=> Deacetylcephalosporin C + Acetate (R03062, EC 3.1.1.41). Catalysed by cephalosporin-C deacetylase: IAG44_04385, IAG44_09185.
- Cephalosporin C <=> (7R)-7-(5-Carboxy-5-oxopentanoyl)aminocephalosporinate. Cephalosporin C + H2O + Oxygen <=> (7R)-7-(5-Carboxy-5-oxopentanoyl)aminocephalosporinate + Ammonia + Hydrogen peroxide (R07400, EC 1.4.3.3). Catalysed by D-amino-acid oxidase: IAG44_06290.
- 1-Deoxypentalenate <=> Pentalenate. 1-Deoxypentalenate + Reduced ferredoxin + Oxygen <=> Pentalenate + Oxidized ferredoxin + H2O (R10158, EC 1.14.15.11). Catalysed by pentalenic acid synthase: IAG44_00120, IAG44_36795.
- Indole <=> L-Tryptophan. L-Serine + Indole <=> L-Tryptophan + H2O (R00674, EC 4.2.1.20). Catalysed by tryptophan synthase alpha chain: trpA, IAG44_30020; tryptophan synthase beta chain: trpB.
- S-Adenosyl-L-methionine <=> S-Adenosylmethioninamine. S-Adenosyl-L-methionine + H+ <=> S-Adenosylmethioninamine + CO2 (R00178, EC 4.1.1.50). Catalysed by S-adenosylmethionine decarboxylase: speD (IAG44_00575), IAG44_26630.
- Urea <=> Urea-1-carboxylate. ATP + Urea + HCO3- <=> ADP + Orthophosphate + Urea-1-carboxylate (R00774, EC 6.3.4.6). Catalysed by urea/guanidine carboxylase: IAG44_32365.
- Urea-1-carboxylate <=> CO2. Urea-1-carboxylate + H2O <=> 2 CO2 + 2 Ammonia (R00005, EC 3.5.1.54). Catalysed by allophanate hydrolase: atzF (IAG44_32360).
- L-Arginine <=> L-Citrulline. L-Arginine + H2O <=> L-Citrulline + Ammonia (R00552, EC 3.5.3.6). Catalysed by arginine deiminase: IAG44_09450.
- L-Arginine <=> Agmatine. L-Arginine <=> Agmatine + CO2 (R00566, EC 4.1.1.19). Catalysed by arginine decarboxylase: IAG44_20065; arginine decarboxylase: IAG44_42330.
- Propanoyl-CoA <=> (S)-Methylmalonyl-CoA. ATP + Propanoyl-CoA + HCO3- <=> ADP + Orthophosphate + (S)-Methylmalonyl-CoA (R01859, EC 6.4.1.3). Catalysed by propionyl-CoA carboxylase alpha subunit: IAG44_23135; propionyl-CoA carboxylase beta subunit: IAG44_14695; acetyl-CoA/propionyl-CoA/long-chain acyl-CoA carboxylase, biotin carboxylase, biotin carboxyl carrier protein: IAG44_14720, IAG44_41415; acyl-CoA carboxylase epsilon subunit: IAG44_14700.
- Prephenate <=> 3-(4-Hydroxyphenyl)pyruvate. Prephenate + NAD+ <=> 3-(4-Hydroxyphenyl)pyruvate + CO2 + NADH + H+ (R01728, EC 1.3.1.12). Catalysed by prephenate dehydrogenase: IAG44_31610.
- Demethylphosphinothricin <=> N-Acetyldemethylphosphinothricin. Demethylphosphinothricin + Acetyl-CoA <=> N-Acetyldemethylphosphinothricin + CoA (R08871, EC 2.3.1.183). Catalysed by phosphinothricin acetyltransferase: IAG44_23770.
- N-Acetylphosphinothricin <=> L-Phosphinothricin. Acetyl-CoA + L-Phosphinothricin <=> CoA + N-Acetylphosphinothricin (R08938, EC 2.3.1.183). Catalysed by phosphinothricin acetyltransferase: IAG44_23770.
- Isocitrate <=> Oxalosuccinate. Isocitrate + NADP+ <=> Oxalosuccinate + NADPH + H+ (R01899, EC 1.1.1.42). Catalysed by isocitrate dehydrogenase: IAG44_34955.
- Oxalosuccinate <=> 2-Oxoglutarate. Oxalosuccinate <=> 2-Oxoglutarate + CO2 (R00268, EC 1.1.1.42). Catalysed by isocitrate dehydrogenase: IAG44_34955.
- (S)-Malate <=> Fumarate. (S)-Malate <=> Fumarate + H2O (R01082, EC 4.2.1.2). Catalysed by fumarate hydratase, class I: IAG44_14035; fumarate hydratase, class II: IAG44_14060.
- D-Glucose 1-phosphate <=> alpha-D-Glucose 6-phosphate (R00959, EC 5.4.2.2). Catalysed by phosphoglucomutase: IAG44_02195.
- alpha-D-Glucose 6-phosphate <=> beta-D-Glucose 6-phosphate (R02739, EC 5.3.1.9). Catalysed by glucose-6-phosphate isomerase: pgi (IAG44_06720).
- beta-D-Glucose 6-phosphate <=> D-Glucono-1,5-lactone 6-phosphate. beta-D-Glucose 6-phosphate + NADP+ <=> D-Glucono-1,5-lactone 6-phosphate + NADPH + H+ (R02736, EC 1.1.1.363, 1.1.1.49). Catalysed by glucose-6-phosphate 1-dehydrogenase: IAG44_06710, IAG44_30605.
- D-Glucono-1,5-lactone 6-phosphate <=> 6-Phospho-D-gluconate. D-Glucono-1,5-lactone 6-phosphate + H2O <=> 6-Phospho-D-gluconate (R02035, EC 3.1.1.31). Catalysed by 6-phosphogluconolactonase: pgl (IAG44_30595); 6-phosphogluconolactonase: IAG44_36650.
- 6-Phospho-D-gluconate <=> D-Ribulose 5-phosphate. 6-Phospho-D-gluconate + NADP+ <=> D-Ribulose 5-phosphate + CO2 + NADPH + H+ (R01528, EC 1.1.1.44). Catalysed by 6-phosphogluconate dehydrogenase: gndA (IAG44_03140), gnd (IAG44_06725), gnd (IAG44_20695), gndA (IAG44_22560).
- 6-Phospho-D-gluconate <=> D-Ribulose 5-phosphate. 6-Phospho-D-gluconate + NAD+ <=> D-Ribulose 5-phosphate + CO2 + NADH + H+ (R10221, EC 1.1.1.343). Catalysed by 6-phosphogluconate dehydrogenase: gndA, gnd.
- beta-D-Glucose 6-phosphate <=> D-Glucono-1,5-lactone 6-phosphate. beta-D-Glucose 6-phosphate + NAD+ <=> D-Glucono-1,5-lactone 6-phosphate + NADH + H+ (R10907, EC 1.1.1.363). Catalysed by glucose-6-phosphate 1-dehydrogenase: IAG44_06710, IAG44_30605.
- alpha-D-Glucose 6-phosphate <=> beta-D-Fructose 6-phosphate (R02740, EC 5.3.1.9). Catalysed by glucose-6-phosphate isomerase: pgi.
- alpha-D-Glucose 6-phosphate <=> D-Fructose 6-phosphate (R13199, EC 5.3.1.9). Catalysed by glucose-6-phosphate isomerase: pgi.
- D-Glucose 1-phosphate <=> D-Glucose 6-phosphate (R08639, EC 5.4.2.2). Catalysed by phosphoglucomutase: IAG44_02195.
- D-Glucose 6-phosphate <=> D-Glucose. ATP + D-Glucose <=> ADP + D-Glucose 6-phosphate (R00299, EC 2.7.1.2). Catalysed by glucokinase: IAG44_05245, IAG44_07890, IAG44_22695, IAG44_29555.
- D-Gluconic acid <=> 6-Phospho-D-gluconate. ATP + D-Gluconic acid <=> ADP + 6-Phospho-D-gluconate (R01737, EC 2.7.1.12). Catalysed by gluconokinase: IAG44_32020.
- D-Glucose <=> D-Glucono-1,5-lactone. D-Glucose + Ubiquinone <=> D-Glucono-1,5-lactone + Ubiquinol (R06620, EC 1.1.5.2). Catalysed by quinoprotein glucose dehydrogenase: IAG44_42405.
- D-Glucose 6-phosphate <=> D-Fructose 6-phosphate (R00771, EC 5.3.1.9). Catalysed by glucose-6-phosphate isomerase: pgi.
- D-Glucose 6-phosphate <=> 1D-myo-Inositol 3-phosphate (R07324, EC 5.5.1.4). Catalysed by myo-inositol-1-phosphate synthase: IAG44_07070, IAG44_20805.
- 1D-myo-Inositol 3-phosphate <=> myo-Inositol. 1D-myo-Inositol 3-phosphate + H2O <=> myo-Inositol + Orthophosphate (R01187, EC 3.1.3.25). Catalysed by myo-inositol-1(or 4)-monophosphatase: IAG44_09925, IAG44_18915.
- myo-Inositol <=> 2,4,6/3,5-Pentahydroxycyclohexanone. myo-Inositol + NAD+ <=> 2,4,6/3,5-Pentahydroxycyclohexanone + NADH + H+ (R01183, EC 1.1.1.18). Catalysed by myo-inositol 2-dehydrogenase / D-chiro-inositol 1-dehydrogenase: IAG44_02800, IAG44_05810, IAG44_07915, IAG44_35725.
- Starch <=> D-Glucose 1-phosphate. Starch + Orthophosphate <=> Amylose + D-Glucose 1-phosphate (R02111, EC 2.4.1.1). Catalysed by glycogen phosphorylase: glgP (IAG44_11925); 4-alpha-glucanotransferase: malQ (IAG44_26885).
- Starch <=> Maltose + Dextrin. Starch <=> Dextrin + Maltose (R02112, EC 3.2.1.1). Catalysed by alpha-amylase: IAG44_29010; maltose alpha-D-glucosyltransferase / alpha-amylase: treS (IAG44_11940).
- Maltodextrin <=> Maltose. Maltodextrin + H2O <=> Maltose (R11262, EC 3.2.1.1). Catalysed by alpha-amylase: IAG44_29010; maltose alpha-D-glucosyltransferase / alpha-amylase: treS.
- O-Succinyl-L-homoserine <=> Succinate + L-Cystathionine. O-Succinyl-L-homoserine + L-Cysteine <=> L-Cystathionine + Succinate (R03260, EC 2.5.1.48). Catalysed by cystathionine gamma-synthase: IAG44_14530.
- Succinate <=> Succinyl-CoA. ATP + Succinate + CoA <=> ADP + Orthophosphate + Succinyl-CoA (R00405, EC 6.2.1.5). Catalysed by succinyl-CoA synthetase alpha subunit: sucD (IAG44_15370); succinyl-CoA synthetase beta subunit: sucC (IAG44_15375).
- Succinate <=> Fumarate. Quinone + Succinate <=> Hydroquinone + Fumarate (R02164, EC 1.3.5.1). Catalysed by succinate dehydrogenase flavoprotein subunit: IAG44_13860, IAG44_15040, IAG44_35240; succinate dehydrogenase iron-sulfur subunit: IAG44_13865, IAG44_15045, IAG44_35245; succinate dehydrogenase cytochrome b subunit: sdhC (IAG44_15030), IAG44_35235; succinate dehydrogenase membrane anchor subunit: IAG44_15035.
- L-Threonine <=> Glycine. L-Threonine <=> Glycine + Acetaldehyde (R00751, EC 4.1.2.48). Catalysed by threonine aldolase: IAG44_05320, IAG44_38080.
- L-Threonine <=> 2-Oxobutanoate. L-Threonine <=> 2-Oxobutanoate + Ammonia (R00996, EC 4.3.1.19). Catalysed by threonine dehydratase: IAG44_14510.
- Penicillin <=> 6-Aminopenicillanate. Penicillin + H2O <=> Carboxylate + 6-Aminopenicillanate (R02170, EC 3.5.1.11). Catalysed by penicillin G amidase: IAG44_23855.
- Penicillin <=> Penicilloic acid. Penicillin + H2O <=> Penicilloic acid (R06363, EC 3.5.2.6). Catalysed by beta-lactamase class A: bla (IAG44_42445).
- Fe-coproporphyrin III <=> Coproporphyrin III. Fe-coproporphyrin III + 2 H+ <=> Coproporphyrin III + Fe2+ (R11329, EC 4.99.1.9). Catalysed by protoporphyrin/coproporphyrin ferrochelatase: IAG44_09930.
- Aminofructose 6-phosphate <=> Iminoerythrose 4-phosphate. Aminofructose 6-phosphate + D-Ribose 5-phosphate <=> Iminoerythrose 4-phosphate + Sedoheptulose 7-phosphate (R06590, EC 2.2.1.1). Catalysed by transketolase: IAG44_06060, IAG44_06065, IAG44_06700, IAG44_30615, IAG44_36380, IAG44_42045, IAG44_42050.
- AMP <=> ADP. ATP + AMP <=> 2 ADP (R00127, EC 2.7.4.3). Catalysed by adenylate kinase: IAG44_15825.
- IMP <=> 1-(5'-Phosphoribosyl)-5-formamido-4-imidazolecarboxamide. IMP + H2O <=> 1-(5'-Phosphoribosyl)-5-formamido-4-imidazolecarboxamide (R01127, EC 3.5.4.10). Catalysed by phosphoribosylaminoimidazolecarboxamide formyltransferase / IMP cyclohydrolase: purH (IAG44_15345).
- IMP <=> Xanthosine 5'-phosphate. IMP + NAD+ + H2O <=> Xanthosine 5'-phosphate + NADH + H+ (R01130, EC 1.1.1.205). Catalysed by IMP dehydrogenase: IAG44_15550, guaB (IAG44_15555).
- Xanthosine 5'-phosphate <=> Xanthine. Xanthosine 5'-phosphate + Diphosphate <=> Xanthine + 5-Phospho-alpha-D-ribose 1-diphosphate (R02142, EC 2.4.2.8). Catalysed by hypoxanthine phosphoribosyltransferase: hpt (IAG44_17390).
- Xanthosine 5'-phosphate <=> Xanthosine. Xanthosine 5'-phosphate + H2O <=> Xanthosine + Orthophosphate (R02719, EC 3.1.3.5). Catalysed by 5'-nucleotidase: IAG44_22240; 5'-nucleotidase: IAG44_25800.
- Xanthosine <=> Xanthine. Xanthosine + Orthophosphate <=> Xanthine + alpha-D-Ribose 1-phosphate (R02297, EC 2.4.2.1). Catalysed by purine-nucleoside phosphorylase: IAG44_14740.
- Sulfate <=> Adenylyl sulfate. ATP + Sulfate <=> Diphosphate + Adenylyl sulfate (R00529, EC 2.7.7.4). Catalysed by sulfate adenylyltransferase subunit 1: IAG44_08575; sulfate adenylyltransferase subunit 2: cysD (IAG44_08570).
- L-Asparagine <=> L-Aspartate. ATP + L-Aspartate + L-Glutamine + H2O <=> AMP + Diphosphate + L-Asparagine + L-Glutamate (R00578, EC 6.3.5.4). Catalysed by asparagine synthase (glutamine-hydrolysing): asnB (IAG44_00610), asnB (IAG44_00745), asnB (IAG44_09720), IAG44_09825, IAG44_15305, asnB (IAG44_17795), asnB (IAG44_37915).
- N-Acetylornithine <=> L-Ornithine. N-Acetylornithine + H2O <=> Acetate + L-Ornithine (R00669, EC 3.5.1.16). Catalysed by acetylornithine deacetylase: IAG44_37490.
- Ethanol <=> Acetaldehyde. Ethanol + NADP+ <=> Acetaldehyde + NADPH + H+ (R00746, EC 1.1.1.2). Catalysed by alcohol dehydrogenase (NADP+): IAG44_14590.
- Ethanol <=> Acetaldehyde. Ethanol + NAD+ <=> Acetaldehyde + NADH + H+ (R00754, EC 1.1.1.1). Catalysed by alcohol dehydrogenase: IAG44_04140; S-(hydroxymethyl)glutathione dehydrogenase / alcohol dehydrogenase: IAG44_28605; acetaldehyde dehydrogenase / alcohol dehydrogenase: adhE (IAG44_04870); alcohol dehydrogenase, propanol-preferring: IAG44_01325, IAG44_01550.
- 5-Phosphoribosylamine <=> 5-Phospho-alpha-D-ribose 1-diphosphate. 5-Phosphoribosylamine + Diphosphate + L-Glutamate <=> L-Glutamine + 5-Phospho-alpha-D-ribose 1-diphosphate + H2O (R01072, EC 2.4.2.14). Catalysed by amidophosphoribosyltransferase: IAG44_21750.
- L-Leucine <=> 4-Methyl-2-oxopentanoate. L-Leucine + H2O + NAD+ <=> 4-Methyl-2-oxopentanoate + Ammonia + NADH + H+ (R01088, EC 1.4.1.9). Catalysed by leucine dehydrogenase: IAG44_00595.
- L-Leucine <=> 4-Methyl-2-oxopentanoate. L-Leucine + 2-Oxoglutarate <=> 4-Methyl-2-oxopentanoate + L-Glutamate (R01090, EC 2.6.1.42). Catalysed by branched-chain amino acid aminotransferase: IAG44_01900, IAG44_11420, IAG44_32860.
- Butanoyl-CoA <=> Crotonoyl-CoA. Butanoyl-CoA + NAD+ <=> Crotonoyl-CoA + NADH + H+ (R01171, EC 1.3.1.44). Catalysed by enoyl-[acyl-carrier protein] reductase / trans-2-enoyl-CoA reductase (NAD+): fabV (IAG44_40835).
- Butanoyl-CoA <=> Crotonoyl-CoA. Butanoyl-CoA + FAD <=> FADH2 + Crotonoyl-CoA (R01175, EC 1.3.3.6, 1.3.8.7). Catalysed by acyl-CoA oxidase: IAG44_23670, IAG44_35880; acyl-CoA dehydrogenase: IAG44_09415, IAG44_31945.
- alpha-D-Glucose <=> beta-D-Glucose (R01602, EC 5.1.3.3). Catalysed by aldose 1-epimerase: IAG44_18535, IAG44_28095, IAG44_28165.
- beta-D-Glucose <=> beta-D-Glucose 6-phosphate. ATP + beta-D-Glucose <=> ADP + beta-D-Glucose 6-phosphate (R01600, EC 2.7.1.2). Catalysed by glucokinase: IAG44_05245, IAG44_07890, IAG44_22695, IAG44_29555.
- beta-D-Glucose <=> beta-D-Glucose 6-phosphate. Polyphosphate + beta-D-Glucose <=> Polyphosphate + beta-D-Glucose 6-phosphate (R02187, EC 2.7.1.63). Catalysed by polyphosphate glucokinase: IAG44_14010.
- Apo-[acyl-carrier protein] <=> Acyl-carrier protein. CoA + Apo-[acyl-carrier protein] <=> Adenosine 3',5'-bisphosphate + Acyl-carrier protein (R01625, EC 2.7.8.7). Catalysed by holo-[acyl-carrier protein] synthase: IAG44_15695.
- alpha-D-Glucose <=> alpha-D-Glucose 6-phosphate. ATP + alpha-D-Glucose <=> ADP + alpha-D-Glucose 6-phosphate (R01786, EC 2.7.1.2). Catalysed by glucokinase: IAG44_05245, IAG44_07890, IAG44_22695, IAG44_29555.
- (S)-3-Hydroxybutanoyl-CoA <=> Acetoacetyl-CoA. (S)-3-Hydroxybutanoyl-CoA + NAD+ <=> Acetoacetyl-CoA + NADH + H+ (R01975, EC 1.1.1.35). Catalysed by 3-hydroxyacyl-CoA dehydrogenase / enoyl-CoA hydratase / 3-hydroxybutyryl-CoA epimerase: IAG44_06315.
- alpha-D-Glucose <=> alpha-D-Glucose 6-phosphate. Polyphosphate + alpha-D-Glucose <=> Polyphosphate + alpha-D-Glucose 6-phosphate (R02189, EC 2.7.1.63). Catalysed by polyphosphate glucokinase: IAG44_14010.
- N-Acetylornithine <=> N-Acetyl-L-glutamate 5-semialdehyde. N-Acetylornithine + 2-Oxoglutarate <=> N-Acetyl-L-glutamate 5-semialdehyde + L-Glutamate (R02283, EC 2.6.1.11). Catalysed by acetylornithine/N-succinyldiaminopimelate aminotransferase: IAG44_32640.
- Prunasin <=> Mandelonitrile. Prunasin + H2O <=> Mandelonitrile + D-Glucose (R02558, EC 3.2.1.21). Catalysed by beta-glucosidase: IAG44_03030, IAG44_10740, IAG44_15945, IAG44_19600, IAG44_34020, IAG44_37630; beta-glucosidase: IAG44_19570, IAG44_25940, IAG44_27545.
- Long-chain alcohol <=> Wax ester. Long-chain acyl-CoA + Long-chain alcohol <=> CoA + Wax ester (R13459, EC 2.3.1.75). Catalysed by wax synthase / diacylglycerol O-acyltransferase: IAG44_35050, IAG44_39675.
- Prunasin <=> Amygdalin. Prunasin + D-Glucose <=> Amygdalin + H2O (R02985, EC 3.2.1.21). Catalysed by beta-glucosidase: IAG44_03030, IAG44_10740, IAG44_15945, IAG44_19600, IAG44_34020, IAG44_37630; beta-glucosidase: IAG44_19570, IAG44_25940, IAG44_27545.
- (S)-3-Hydroxybutanoyl-CoA <=> Crotonoyl-CoA. (S)-3-Hydroxybutanoyl-CoA <=> Crotonoyl-CoA + H2O (R03026, EC 4.2.1.17). Catalysed by enoyl-CoA hydratase: IAG44_11860; 3-hydroxyacyl-CoA dehydrogenase / enoyl-CoA hydratase / 3-hydroxybutyryl-CoA epimerase: IAG44_06315.
- (S)-2-Methylbutanoyl-CoA <=> 2-Methylbut-2-enoyl-CoA. (S)-2-Methylbutanoyl-CoA + Acceptor <=> 2-Methylbut-2-enoyl-CoA + Reduced acceptor (R03172, EC 1.3.8.5, 1.3.8.7). Catalysed by acyl-CoA dehydrogenase: IAG44_09415, IAG44_31945; short-chain 2-methylacyl-CoA dehydrogenase: IAG44_26060.
- Links (S)-2-Methylbutanoyl-CoA and CoA. (S)-2-Methylbutanoyl-CoA + Enzyme N6-(dihydrolipoyl)lysine <=> CoA + [Dihydrolipoyllysine-residue (2-methylpropanoyl)transferase] S-(2-methylbutanoyl)dihydrolipoyllysine (R03174, EC 2.3.1.168). Catalysed by 2-oxoisovalerate dehydrogenase E2 component (dihydrolipoyl transacylase): IAG44_19720, IAG44_19790.
- 5-Phosphoribosylamine <=> 5'-Phosphoribosylglycinamide. ATP + 5-Phosphoribosylamine + Glycine <=> ADP + Orthophosphate + 5'-Phosphoribosylglycinamide (R04144, EC 6.3.4.13). Catalysed by phosphoribosylamine---glycine ligase: purD (IAG44_21655).
- 5'-Phosphoribosylglycinamide <=> 5'-Phosphoribosyl-N-formylglycinamide. 10-Formyltetrahydrofolate + 5'-Phosphoribosylglycinamide <=> Tetrahydrofolate + 5'-Phosphoribosyl-N-formylglycinamide (R04325, EC 2.1.2.2). Catalysed by phosphoribosylglycinamide formyltransferase 1: IAG44_15350.
- 5'-Phosphoribosyl-N-formylglycinamide <=> 2-(Formamido)-N1-(5'-phosphoribosyl)acetamidine. ATP + 5'-Phosphoribosyl-N-formylglycinamide + L-Glutamine + H2O <=> ADP + Orthophosphate + 2-(Formamido)-N1-(5'-phosphoribosyl)acetamidine + L-Glutamate (R04463, EC 6.3.5.3). Catalysed by phosphoribosylformylglycinamidine synthase subunit PurS: purS (IAG44_21715); phosphoribosylformylglycinamidine synthase subunit PurQ / glutaminase: purQ; phosphoribosylformylglycinamidine synthase subunit PurL: purL (IAG44_21725).
- 2-(Formamido)-N1-(5'-phosphoribosyl)acetamidine <=> Aminoimidazole ribotide. ATP + 2-(Formamido)-N1-(5'-phosphoribosyl)acetamidine <=> ADP + Orthophosphate + Aminoimidazole ribotide (R04208, EC 6.3.3.1). Catalysed by phosphoribosylformylglycinamidine cyclo-ligase: IAG44_21755.
- Aminoimidazole ribotide <=> 5-Carboxyamino-1-(5-phospho-D-ribosyl)imidazole. ATP + Aminoimidazole ribotide + HCO3- <=> ADP + Orthophosphate + 5-Carboxyamino-1-(5-phospho-D-ribosyl)imidazole (R07404, EC 6.3.4.18). Catalysed by 5-(carboxyamino)imidazole ribonucleotide synthase: IAG44_24755.
- 5-Carboxyamino-1-(5-phospho-D-ribosyl)imidazole <=> 1-(5-Phospho-D-ribosyl)-5-amino-4-imidazolecarboxylate (R07405, EC 5.4.99.18). Catalysed by 5-(carboxyamino)imidazole ribonucleotide mutase: purE (IAG44_24760).
- 1-(5-Phospho-D-ribosyl)-5-amino-4-imidazolecarboxylate <=> 1-(5'-Phosphoribosyl)-5-amino-4-(N-succinocarboxamide)-imidazole. ATP + 1-(5-Phospho-D-ribosyl)-5-amino-4-imidazolecarboxylate + L-Aspartate <=> ADP + Orthophosphate + 1-(5'-Phosphoribosyl)-5-amino-4-(N-succinocarboxamide)-imidazole (R04591, EC 6.3.2.6). Catalysed by phosphoribosylaminoimidazole-succinocarboxamide synthase: IAG44_21670.
- 1-(5'-Phosphoribosyl)-5-amino-4-(N-succinocarboxamide)-imidazole <=> 1-(5'-Phosphoribosyl)-5-amino-4-imidazolecarboxamide. 1-(5'-Phosphoribosyl)-5-amino-4-(N-succinocarboxamide)-imidazole <=> Fumarate + 1-(5'-Phosphoribosyl)-5-amino-4-imidazolecarboxamide (R04559, EC 4.3.2.2). Catalysed by adenylosuccinate lyase: IAG44_34160.
- 1-(5'-Phosphoribosyl)-5-amino-4-imidazolecarboxamide <=> 1-(5'-Phosphoribosyl)-5-formamido-4-imidazolecarboxamide. 10-Formyltetrahydrofolate + 1-(5'-Phosphoribosyl)-5-amino-4-imidazolecarboxamide <=> Tetrahydrofolate + 1-(5'-Phosphoribosyl)-5-formamido-4-imidazolecarboxamide (R04560, EC 2.1.2.3). Catalysed by phosphoribosylaminoimidazolecarboxamide formyltransferase / IMP cyclohydrolase: purH.
- (2S,3S)-3-Hydroxy-2-methylbutanoyl-CoA <=> 2-Methylacetoacetyl-CoA. (2S,3S)-3-Hydroxy-2-methylbutanoyl-CoA + NAD+ <=> 2-Methylacetoacetyl-CoA + NADH + H+ (R04203, EC 1.1.1.35). Catalysed by 3-hydroxyacyl-CoA dehydrogenase / enoyl-CoA hydratase / 3-hydroxybutyryl-CoA epimerase: IAG44_06315.
- (2S,3S)-3-Hydroxy-2-methylbutanoyl-CoA <=> 2-Methylbut-2-enoyl-CoA. (2S,3S)-3-Hydroxy-2-methylbutanoyl-CoA <=> 2-Methylbut-2-enoyl-CoA + H2O (R04204, EC 4.2.1.17). Catalysed by enoyl-CoA hydratase: IAG44_11860; 3-hydroxyacyl-CoA dehydrogenase / enoyl-CoA hydratase / 3-hydroxybutyryl-CoA epimerase: IAG44_06315.
- 2-Octaprenyl-6-methoxy-1,4-benzoquinone <=> 2-Octaprenyl-3-methyl-6-methoxy-1,4-benzoquinone. 2-Octaprenyl-6-methoxy-1,4-benzoquinone + S-Adenosyl-L-methionine <=> 2-Octaprenyl-3-methyl-6-methoxy-1,4-benzoquinone + S-Adenosyl-L-homocysteine (R04990). Catalysed by demethylmenaquinone methyltransferase / 2-methoxy-6-polyprenyl-1,4-benzoquinol methylase: IAG44_16645.
- 3,5-Dihydroxy-phenylglycine <=> 3,5-Dihydroxyphenylglyoxylate. 3,5-Dihydroxy-phenylglycine + 2-Oxoglutarate <=> 3,5-Dihydroxyphenylglyoxylate + L-Glutamate (R06634, EC 2.6.1.103). Catalysed by (S)-3,5-dihydroxyphenylglycine transaminase: IAG44_40620.
- Tetrangomycin <=> Rabelomycin (R06656). Catalysed by bifunctional oxygenase/reductase: IAG44_41455.
- Diplopterol <=> Squalene. Squalene + H2O <=> Diplopterol (R07323, EC 4.2.1.129). Catalysed by squalene-hopene/tetraprenyl-beta-curcumene cyclase: IAG44_38275.
- Butanoyl-CoA <=> Crotonoyl-CoA. Butanoyl-CoA + NADP+ <=> Crotonoyl-CoA + NADPH + H+ (R09738, EC 1.3.1.86). Catalysed by crotonyl-CoA reductase: ccrA (IAG44_00130), ccrA (IAG44_07405).
- dTDP-6-deoxy-beta-L-talose <=> dTDP-L-rhamnose (R10279, EC 5.1.3.25). Catalysed by dTDP-L-rhamnose 4-epimerase: IAG44_00445.
- Very-long-chain acyl-CoA <=> Very-long-chain alpha-carboxyacyl-CoA. ATP + Very-long-chain acyl-CoA + HCO3- <=> ADP + Orthophosphate + Very-long-chain alpha-carboxyacyl-CoA (R13256, EC 6.4.1.-). Catalysed by acetyl-CoA/propionyl-CoA/long-chain acyl-CoA carboxylase, biotin carboxylase, biotin carboxyl carrier protein: IAG44_14720, IAG44_41415; propionyl-CoA/long-chain acyl-CoA carboxylase carboxyl transferase subunit: IAG44_14695; acyl-CoA carboxylase epsilon subunit: IAG44_14700.
- Bilirubin <=> Biliverdin. Bilirubin + Oxidised coenzyme F420-(gamma-Glu)n <=> Biliverdin + Reduced coenzyme F420-(gamma-Glu)n (R12481, EC 1.3.98.-). Catalysed by F420H(2)-dependent biliverdin reductase: IAG44_18575.
- Links Very-long-chain acyl-[acyl-carrier protein] and Very-long-chain trans-2-enoyl-[acyl-carrier protein]. Very-long-chain acyl-[acyl-carrier protein] + NAD+ <=> Very-long-chain trans-2-enoyl-[acyl-carrier protein] + NADH + H+ (R13265, EC 1.3.1.118). Catalysed by meromycolic acid enoyl-[acyl-carrier protein] reductase: fabI.
- UDP-glucose <=> D-Glucose 1-phosphate. UTP + D-Glucose 1-phosphate <=> Diphosphate + UDP-glucose (R00289, EC 2.7.7.9). Catalysed by UTP--glucose-1-phosphate uridylyltransferase: IAG44_04335, galU (IAG44_23865), galU (IAG44_34010), IAG44_40125.
- D-Fructose <=> D-Fructose 6-phosphate. ATP + D-Fructose <=> ADP + D-Fructose 6-phosphate (R00760, EC 2.7.1.4). Catalysed by fructokinase: IAG44_30530, IAG44_38525.
- Sucrose <=> D-Fructose. Sucrose + H2O <=> D-Fructose + D-Glucose (R00801, EC 3.2.1.20). Catalysed by alpha-glucosidase: IAG44_29005, IAG44_33590.
- UDP-glucose <=> alpha,alpha'-Trehalose 6-phosphate. UDP-glucose + alpha-D-Glucose 6-phosphate <=> UDP + alpha,alpha'-Trehalose 6-phosphate (R02737, EC 2.4.1.15). Catalysed by trehalose 6-phosphate synthase: IAG44_22715.
- alpha,alpha'-Trehalose 6-phosphate <=> alpha,alpha-Trehalose. alpha,alpha'-Trehalose 6-phosphate + H2O <=> alpha,alpha-Trehalose + Orthophosphate (R02778, EC 3.1.3.12). Catalysed by trehalose 6-phosphate phosphatase: otsB (IAG44_22710).
- (S)-3-Methyl-2-oxopentanoic acid + Enzyme N6-(lipoyl)lysine <=> [Dihydrolipoyllysine-residue (2-methylpropanoyl)transferase] S-(2-methylbutanoyl)dihydrolipoyllysine + CO2 (R04225, EC 1.2.4.4). Catalysed by 2-oxoisovalerate dehydrogenase E1 component subunit alpha: IAG44_03565, pdhA (IAG44_19730), pdhA (IAG44_19800); 2-oxoisovalerate dehydrogenase E1 component subunit beta: IAG44_19725, IAG44_19795.
- Prephytoene diphosphate <=> all-trans-Phytoene + Diphosphate (R07270, EC 2.5.1.32). Catalysed by 15-cis-phytoene synthase: hpnD, IAG44_38760.
- Enzyme N6-(dihydrolipoyl)lysine + NAD+ <=> Enzyme N6-(lipoyl)lysine + NADH + H+ (R07618, EC 1.8.1.4). Catalysed by dihydrolipoyl dehydrogenase: lpdA.
- Long-chain acyl-[acyl-carrier protein] + NAD+ <=> Long-chain trans-2-enoyl-[acyl-carrier protein] + NADH + H+ (R13261, EC 1.3.1.118). Catalysed by meromycolic acid enoyl-[acyl-carrier protein] reductase: fabI.

Other genes on the map
- IAG44_01690: pyruvate, phosphate dikinase [K01006; EC 2.7.9.1]
- IAG44_27665: pyruvate, phosphate dikinase [K01006; EC 2.7.9.1]
- IAG44_36830: pyruvate, phosphate dikinase [K01006; EC 2.7.9.1]
- egtC (IAG44_35310): ergothioneine biosynthesis protein EgtC [K07008; EC 3.5.1.118]
- IAG44_04275: lysine N(6)-hydroxylase/L-ornithine N(5)-oxygenase family protein [K10531; EC 1.14.13.195, 1.14.13.196]

Modules complete in this genome
- Valine/isoleucine biosynthesis, pyruvate => valine / 2-oxobutanoate => isoleucine (M00019)
- Cysteine biosynthesis, serine => cysteine (M00021)
- C10-C20 isoprenoid biosynthesis, bacteria (M00364)
- C10-C20 isoprenoid biosynthesis, archaea (M00365)
- Histidine biosynthesis, PRPP => histidine (M00026)
- Threonine biosynthesis, aspartate => homoserine => threonine (M00018)
- Heme biosynthesis, plants and bacteria, glutamate => heme (M00121)
- C5 isoprenoid biosynthesis, mevalonate pathway (M00095)
- C5 isoprenoid biosynthesis, non-mevalonate pathway (M00096)
- Type II polyketide backbone biosynthesis, acyl-CoA + malonyl-CoA => polyketide (M00778)
- Leucine biosynthesis, 2-oxoisovalerate => 2-oxoisocaproate (M00432)
- Siroheme biosynthesis, glutamyl-tRNA => siroheme (M00846)
- dTDP-L-Rha biosynthesis, Glc-1P => dTDP-L-Rha (M00793)
- Ornithine-ammonia cycle (M00978)

Related pathways
- Glycolysis / Gluconeogenesis; Citrate cycle (TCA cycle); Pentose phosphate pathway; Ascorbate and aldarate metabolism; Ubiquinone and other terpenoid-quinone biosynthesis; Arginine biosynthesis; Purine metabolism; Alanine, aspartate and glutamate metabolism; Tetracycline biosynthesis; Glycine, serine and threonine metabolism; Monobactam biosynthesis; Cysteine and methionine metabolism; Valine, leucine and isoleucine degradation; Valine, leucine and isoleucine biosynthesis; Lysine biosynthesis; Penicillin and cephalosporin biosynthesis; Carbapenem biosynthesis; Histidine metabolism; Tryptophan metabolism; Phenylalanine, tyrosine and tryptophan biosynthesis; Novobiocin biosynthesis; Phenazine biosynthesis; Phosphonate and phosphinate metabolism; Cyanoamino acid metabolism; Starch and sucrose metabolism; Streptomycin biosynthesis; Polyketide sugar unit biosynthesis; Acarbose and validamycin biosynthesis; Glycerophospholipid metabolism; alpha-Linolenic acid metabolism; Glyoxylate and dicarboxylate metabolism; Butanoate metabolism; Riboflavin metabolism; Pantothenate and CoA biosynthesis; Porphyrin metabolism; Terpenoid backbone biosynthesis; Carotenoid biosynthesis; Sesquiterpenoid and triterpenoid biosynthesis; Biosynthesis of various other secondary metabolites; Biosynthesis of various antibiotics; Biosynthesis of various plant secondary metabolites; Biosynthesis of ansamycins; Type I polyketide structures; Biosynthesis of siderophore group nonribosomal peptides; Biosynthesis of vancomycin group antibiotics; Biosynthesis of type II polyketide backbone; Biosynthesis of type II polyketide products; Biosynthesis of enediyne antibiotics
